Heme synthesis in Streptococcus agalactiae MRI Z1 201
Subsystem of AGORA2 Streptococcus agalactiae MRI Z1 201, a genome-scale metabolic model of Streptococcus agalactiae MRI Z1 201, version 2.01. It holds 7 reactions and 1 gene.

- Fe2+ + Protoporphyrin => 2 H+ + Protoheme in the cytosol. Ferrochelatase, Cytosol, no gene assigned.
- L-Glutamate 1-semialdehyde <=> 5-Amino-4-oxopentanoate in the cytosol. glutamate-1-semialdehyde aminotransferase (EC 5.4.3.8), no gene assigned.
- 2 5-Amino-4-oxopentanoate => 2 H2O + H+ + Porphobilinogen in the cytosol. Porphobilinogen Synthase (EC 4.2.1.24), no gene assigned.
- H2O + 4 Porphobilinogen => Hydroxymethylbilane + 4 Ammonium in the cytosol. Hydroxymethylbilane Synthase (EC 2.5.1.61, 4.3.1.8), no gene assigned.
- Hydroxymethylbilane => H2O + Uroporphyrinogen III in the cytosol. Uroporphyrinogen-Iii Synthase (EC 4.2.1.75), no gene assigned.
- 4 H+ + Uroporphyrinogen III => 4 CO2 + Coproporphyrinogen III in the cytosol. Uroporphyrinogen Decarboxylase (Uroporphyrinogen Iii) (EC 4.1.1.37), no gene assigned.
- Coproporphyrinogen III + 2 H+ + O2 => 2 CO2 + 2 H2O + Protoporphyrinogen IX in the cytosol. Coproporphyrinogen Oxidase (O2 Required) (EC 1.3.3.3), encoded by SAG0114_RS0101805.